One subsystem of SRR22360833_bin.12 (ParkinsonLab/Chicken_microbiome), a genome-scale metabolic model of an organism or community that the file does not name: 8 reactions and 2 genes.

1. 3alpha-Hydroxy-5beta-cholanate:NAD+ oxidoreductase, EC 1.1.1.52
   NAD + Lithocholate <=> H+ + NADH + 3-Oxo-5beta-cholanate  (cytosol)
   Genes: k141_119299_5732_4248
   KEGG R04139; MetaNetX MNXR108682

2. 3beta-hydroxycholanate 3-dehydrogenase (NAD+) forming isoLCA, EC 1.1.1.391
   NAD + Isolithocholate <=> H+ + NADH + 3-Oxo-5beta-cholanate  (cytosol)
   Genes: k141_166731_14715_15494

3. 3,7,12-trioxo-5beta-cholanate dehydrogenase, EC 1.1.1.52
   NAD + Cholate <=> H+ + NADH + (5beta,7alpha,12alpha)-7,12-dihydroxy-3-oxocholan-24-oate  (cytosol)
   Genes: k141_119299_5732_4248

4. 3beta-hydroxysteroid dehydrogenase, EC 1.1.1.391
   H+ + NADH + (5beta,7alpha,12alpha)-7,12-dihydroxy-3-oxocholan-24-oate <=> NAD + (3beta,5beta,7alpha,12alpha)-3,7,12-trihydroxycholan-24-oate  (cytosol)
   Genes: k141_166731_14715_15494

5. 3beta-hydroxycholanate 3-dehydrogenase (NAD+) forming isoDCA, EC 1.1.1.391
   NAD + 3beta,12alpha-dihydroxy-5beta-cholan-24-oate <=> H+ + NADH + (5beta,12alpha)-12-hydroxy-3-oxocholan-24-oate  (cytosol)
   Genes: k141_166731_14715_15494

6. 3alpha-hydroxycholanate dehydrogenase (NAD+) utilizing DCA, EC 1.1.1.52
   NAD + Deoxycholate <=> H+ + NADH + (5beta,12alpha)-12-hydroxy-3-oxocholan-24-oate  (cytosol)
   Genes: k141_119299_5732_4248

7. 3-alpha hydroxysteroid dehydrogenase, NAD+ dependent, EC 1.1.1.52
   NAD [cytosol] + Cholate [extracellular space] <=> H+ [cytosol] + NADH [cytosol] + (5beta,7alpha,12alpha)-7,12-dihydroxy-3-oxocholan-24-oate [extracellular space]
   Genes: k141_119299_5732_4248

8. 3-beta hydroxysteroid dehydrogenase, NAD+ dependent, EC 1.1.1.391
   H+ [cytosol] + NADH [cytosol] + (5beta,7alpha,12alpha)-7,12-dihydroxy-3-oxocholan-24-oate [extracellular space] <=> NAD [cytosol] + (3beta,5beta,7alpha,12alpha)-3,7,12-trihydroxycholan-24-oate [extracellular space]
   Genes: k141_166731_14715_15494

Subsystem: iso-bile acids biosynthesis I